566551.12 (emmamglass/ProbioticsAndWomensHealth): Glycine, serine and threonine metabolism
Organism: Cedecea davisae DSM 4568
38 reactions and 54 genes.
The model file names no subsystems; reactions are grouped by the subsystem or pathway that their identifiers have in BiGG, VMH, KEGG or MetaCyc, so a group may be only a fragment of its pathway.
The model names genes by KEGG entries, such as pre:PCA10_00710. These are probably homologs, not this organism's own genes.

1. ATP:L-homoserine O-phosphotransferase (rxn38153_c), EC 2.7.1.39
   L-Homoserine + ATP → O-Phospho-L-homoserine + ADP + H+  (cytosol)
   Genes: pre:PCA10_00710 or cnt:JT31_09130

2. O-Phospho-L-homoserine phospho-lyase (adding water) (rxn31088_c), EC 4.2.3.1, 4.2.99.2
   H2O + O-Phospho-L-homoserine → Phosphate + L-Threonine  (cytosol)
   Genes: chyo:CHH_0674 or cnt:JT31_09125

3. L-serine dehydratase (rxn30143_c), EC 4.3.1.19
   L-Threonine → NH3 + 2-Oxobutyrate  (cytosol)
   Genes: cnt:JT31_11755 or kmi:VW41_20020 or gog:C1280_22970

4. Threonine Aldolase (rxn35214_c), EC 4.1.2.5
   L-Threonine ⇌ Glycine + Acetaldehyde  (cytosol)
   Genes: cnt:JT31_05355

5. 5,10-Methylenetetrahydrofolate:glycine hydroxymethyltransferase (rxn38130_c), EC 2.1.2.1
   Tetrahydrofolate + L-Serine ⇌ 5-10-Methylenetetrahydrofolate + H2O + Glycine  (cytosol)
   Genes: aji:C0Z10_10315 or lfc:LFE_2135 or cnt:JT31_17620

6. Glycine Transaminase (rxn35212_c), EC 2.6.1.4, 2.6.1.44
   L-Glutamate + Glyoxalate ⇌ 2-Oxoglutarate + Glycine  (cytosol)
   Genes: tfr:BR63_07000

7. L-2,4-diaminobutyrate:2-oxoglutarate 4-aminotransferase (rxn04786_c), EC 2.6.1.-, 2.6.1.76
   L-Glutamate + L-Aspartate4-semialdehyde ⇌ L-2,4-Diaminobutyrate + 2-Oxoglutarate  (cytosol)
   Genes: clap:NCTC11466_04271

8. 3Php Transaminase (rxn20630_c), EC 2.6.1.52
   2-Oxoglutarate + phosphoserine ⇌ 3-Phosphonooxypyruvate + L-Glutamate  (cytosol)
   Genes: cnt:JT31_05190

9. Phosphoglycerate Dehydrogenase (rxn31801_c), EC 1.1.1.95
   NAD + 3-Phosphoglycerate ⇌ NADH + H+ + 3-Phosphonooxypyruvate  (cytosol)
   Genes: cem:LH23_01740 or cnt:JT31_04810

10. N2-acetyl-L-2,4-diaminobutanoate amidohydrolase (rxn16642_c), EC 3.5.1.-, 3.5.1.125
   (2S)-2-acetamido-4-aminobutanoate + H2O ⇌ Acetate + L-2,4-Diaminobutyrate  (cytosol)
   Genes: daa:AKL17_0185

11. L-2,4-diaminobutanoate carboxy-lyase (rxn07465_c), EC 4.1.1.86
   H+ + L-2,4-Diaminobutyrate → 1,3-Propanediamine + CO2  (cytosol)
   Genes: cnt:JT31_10945

12. Serine--Glyoxylate Aminotransferase (rxn33134_c), EC 2.6.1.45
   Glyoxalate + L-Serine ⇌ Hydroxypyruvate + Glycine  (cytosol)
   Genes: tfr:BR63_07000

13. Glycine-Cleavage Complex (Lipoylprotein), Mitochondrial (rxn30384_c), EC 1.4.4.2
   Glycine + H+ + Lipoylprotein ⇌ CO2 + S-Aminomethyldihydrolipoylprotein  (cytosol)
   Genes: cnt:JT31_16035

14. S-Aminomethyldihydrolipoylprotein:(6S)-Tetrahydrofolate Aminomethyltransferase (Ammonia-Forming) (rxn06600_c), EC 2.1.2.10
   S-Aminomethyldihydrolipoylprotein + Tetrahydrofolate ⇌ Dihydrolipolprotein + NH3 + 5-10-Methylenetetrahydrofolate  (cytosol)
   Genes: cnt:JT31_16025 or bsed:DN745_17140

15. dihydrolipoylprotein:NAD+ oxidoreductase (rxn30386_c), EC 1.8.1.4
   NAD + Dihydrolipolprotein ⇌ Lipoylprotein + NADH + H+  (cytosol)
   Genes: eas:Entas_0716

16. Rxn0-5234.M.Chlamyexp.L-Allo-Threonine (rxn38981_c), EC 4.1.2.48, 4.1.2.49, 4.1.2.5
   L-Allothreonine ⇌ Glycine + Acetaldehyde  (cytosol)
   Genes: cnt:JT31_05355

17. Acetyl-Coa:Glycine C-Acetyltransferase (rxn35211_c), EC 2.3.1.29
   Acetyl-CoA + Glycine ⇌ CoA + L-2-Amino-acetoacetate  (cytosol)
   Genes: clap:NCTC11466_04524

18. L-Threonine:NAD+ oxidoreductase (rxn33043_c), EC 1.1.1.103
   NAD + L-Threonine ⇌ L-2-Amino-acetoacetate + NADH + H+  (cytosol)
   Genes: kmi:VW41_00275

19. Serine--Pyruvate Aminotransferase (rxn33642_c), EC 2.6.1.51
   Pyruvate + L-Serine ⇌ L-Alanine + Hydroxypyruvate  (cytosol)
   Genes: tfr:BR63_07000

20. D-Glycerate Dehydrogenase (rxn38885_c), EC 1.1.1.79, 1.1.1.81
   NADP + Glycerate ⇌ NADPH + H+ + Hydroxypyruvate  (cytosol)
   Genes: cnt:JT31_12785 or cem:LH23_13385

21. D-Glycerate Dehydrogenase (rxn27943_c), EC 1.1.1.26, 1.1.1.29, 1.1.1.81
   NAD + Glycerate ⇌ NADH + H+ + Hydroxypyruvate  (cytosol)
   Genes: cnt:JT31_12785 or cem:LH23_13385

22. L-O-Phosphoserine phosphohydrolase (rxn30983_c), EC 3.1.3.3
   phosphoserine + H2O → Phosphate + L-Serine  (cytosol)
   Genes: tpyo:X956_05265 or kmi:VW41_03020

23. L-Serine Ammonia-Lyase (rxn32961_c), EC 4.2.1.13, 4.3.1.17, 4.3.1.19
   L-Serine → Pyruvate + NH3  (cytosol)
   Genes: cnt:JT31_11755 or cnt:JT31_22135 or kmi:VW41_20020 or gog:C1280_22970 or clap:NCTC11466_00708

24. Cdp-Diacylglycerol:L-Serine 3-Phosphatidyltransferase (rxn06044_c), EC 2.7.8.8
   CDP-diacylglycerol + L-Serine ⇌ CMP + H+ + ps_BS  (cytosol)
   Genes: cnt:JT31_17325

25. Tryptophan Synthase (rxn33994_c), EC 4.2.1.20
   L-Serine + Indoleglycerol phosphate ⇌ H2O + L-Tryptophan + Glyceraldehyde3-phosphate  (cytosol)
   Genes: cnt:JT31_23070 or cnt:JT31_23075

26. L-Serine Hydro-Lyase (Adding Hydrogen Sulfide, L-Cysteine-Forming) (rxn05909_c), EC 4.2.1.22
   L-Serine + H+ + H2S ⇌ H2O + L-Cysteine  (cytosol)
   Genes: cnt:JT31_00800

27. CYSTATHIONINE-BETA-SYNTHASE-RXN (rxn30635_c), EC 4.2.1.22
   L-Serine + Homocysteine ⇌ H2O + (2R)-2-azaniumyl-4-{[(2R)-2-azaniumyl-2-carboxylatoethyl]sulfanyl}butanoate  (cytosol)
   Genes: cnt:JT31_00800

28. Cystathionine gamma-lyase (rxn33507_c), EC 4.4.1.1
   Cystathionine + H2O → NH3 + L-Cysteine + 2-Oxobutyrate  (cytosol)
   Genes: cen:LH86_15770

29. Aspartate Kinase (rxn27724_c), EC 2.7.2.4
   ATP + L-Aspartate ⇌ ADP + 4-Phospho-L-aspartate  (cytosol)
   Genes: clap:NCTC11466_04317 or cnt:JT31_11910 or cnt:JT31_09135

30. Aspartate-Semialdehyde Dehydrogenase (rxn33374_c), EC 1.2.1.11
   4-Phospho-L-aspartate + NADPH + H+ ⇌ L-Aspartate4-semialdehyde + NADP + Phosphate  (cytosol)
   Genes: pgb:H744_2c2795 or cen:LH86_03885 or kci:CKCE_0405

31. Homoserine Dehydrogenase (rxn27933_c), EC 1.1.1.3
   NAD + L-Homoserine ⇌ NADH + H+ + L-Aspartate4-semialdehyde  (cytosol)
   Genes: cnt:JT31_11910 or cnt:JT31_09135

32. Homoserine Dehydrogenase (rxn27932_c), EC 1.1.1.3
   NADP + L-Homoserine ⇌ NADPH + H+ + L-Aspartate4-semialdehyde  (cytosol)
   Genes: cnt:JT31_11910 or cnt:JT31_09135

33. Betaine-Aldehyde Dehydrogenase (rxn27728_c), EC 1.2.1.8
   Betaine aldehyde + H2O + NAD ⇌ BET + NADH + 2 H+  (cytosol)
   Genes: kmi:VW41_11355 or cnt:JT31_15905 or snj:A7E77_00810 or cem:LH23_22080

34. P-Cumic Alcohol:Nadp+ Oxidoreductase (rxn33145_c), EC 1.2.1.8
   H2O + NADP + Betaine aldehyde ⇌ NADPH + 2 H+ + BET  (cytosol)
   Genes: kmi:VW41_11355 or cnt:JT31_15905 or snj:A7E77_00810 or cem:LH23_22080

35. SARCOX-RXN (rxn31075_c), EC 1.5.3.1
   Sarcosine + H2O + O2 → Formaldehyde + H2O2 + Glycine  (cytosol)
   Genes: bme:BMEII0582 or aswu:HUW51_15665

36. D-Serine Ammonia-Lyase (rxn32727_c), EC 4.3.1.18
   D-Serine → NH3 + Pyruvate  (cytosol)
   Genes: hel:HELO_1520 or clap:NCTC11466_04211 or cnt:JT31_13160

37. R09800 (rxn16641_c), EC 3.5.4.44
   Ectoine + H2O ⇌ (2S)-2-acetamido-4-aminobutanoate  (cytosol)
   Genes: bic:LMTR13_25345 or bfd:NCTC4823_03387 or hsi:BOX17_04125

38. Aminoacetone:Oxygen Oxidoreductase(Deaminating) (rxn33386_c), EC 1.4.3.21, 1.4.3.4
   Aminoacetone + H2O + O2 → NH3 + H2O2 + 2-Oxopropanal  (cytosol)
   Genes: kmi:VW41_11840